Gut microbiome atlas model msp_1003: Alanine, aspartate and glutamate metabolism
Organism: [Eubacterium] sp. CAG:841 (metagenomic species pangenome msp_1003)
16 reactions.
The model file names no subsystems; reactions are grouped by the subsystem or pathway that their identifiers have in BiGG, VMH, KEGG or MetaCyc, so a group may be only a fragment of its pathway.

- NADH + NH3 + 2-Oxoglutarate + H+ -> H2O + NAD + L-Glutamate in the cytosol. L-Glutamate:NAD+ oxidoreductase (deaminating) (EC 1.4.1.2, 1.4.1.3, 1.4.1.4), no gene assigned.
- ATP + NH3 + L-Glutamate -> ADP + Phosphate + L-Glutamine + H+ in the cytosol. L-Glutamate:ammonia ligase (ADP-forming) (EC 6.3.1.2), no gene assigned.
- NADPH + 2-Oxoglutarate + L-Glutamine + H+ -> NADP + 2 L-Glutamate in the cytosol. L-Glutamate:NADP+ oxidoreductase (transaminating) (EC 1.4.1.13), no gene assigned.
- 2-Oxoglutarate + L-Alanine <-> Pyruvate + L-Glutamate in the cytosol. L-Alanine:2-oxoglutarate aminotransferase (EC 2.6.1.2), no gene assigned.
- L-Glutamate + H+ -> CO2 + GABA in the cytosol. L-Glutamate 1-carboxy-lyase (EC 4.1.1.15, 4.1.1.19), no gene assigned.
- 2-Oxoglutarate + GABA <-> L-Glutamate + 4-Oxobutanoate in the cytosol. 4-Aminobutanoate:2-oxoglutarate aminotransferase (EC 2.6.1.19), no gene assigned.
- 2-Oxoglutarate + L-Aspartate <-> L-Glutamate + Oxaloacetate in the cytosol. L-Aspartate:2-oxoglutarate aminotransferase (EC 2.6.1.1), no gene assigned.
- H2O + L-Glutamine -> NH3 + L-Glutamate in the cytosol. L-Glutamine amidohydrolase (EC 3.5.1.2, 3.5.1.38, 6.3.5.5), no gene assigned.
- H2O + ATP + L-Aspartate + L-Glutamine -> PPi + AMP + L-Glutamate + L-Asparagine in the cytosol. L-aspartate:L-glutamine amido-ligase (AMP-forming) (EC 6.3.5.4), no gene assigned.
- L-Glutamine + D-fructose-6-phosphate -> L-Glutamate + D-Glucosamine phosphate in the cytosol. L-Glutamine:D-fructose-6-phosphate aminotransferase (hexose (EC 2.6.1.16), no gene assigned.
- NADPH + NH3 + 2-Oxoglutarate + H+ -> H2O + NADP + L-Glutamate in the cytosol. L-Glutamate:NADP+ oxidoreductase (deaminating) (EC 1.4.1.3, 1.4.1.4), no gene assigned.
- H2O + O2 + L-Aspartate -> NH3 + H2O2 + Oxaloacetate in the cytosol. L-Aspartic acid:oxygen oxidoreductase (deaminating) (EC 1.4.3.2, 1.4.3.16), no gene assigned.
- ATP + NH3 + L-Aspartate -> PPi + AMP + L-Asparagine in the cytosol. L-Aspartate:ammonia ligase (AMP-forming) (EC 6.3.1.1), no gene assigned.
- L-Aspartate <-> D-Aspartate in the cytosol. L-Aspartate racemase (EC 5.1.1.13), no gene assigned.
- ATP + L-Aspartate + Citrulline <-> PPi + AMP + L-Argininosuccinate in the cytosol. L-Citrulline:L-aspartate ligase (AMP-forming) (EC 6.3.4.5), no gene assigned.
- L-Argininosuccinate -> L-Arginine + Fumarate in the cytosol. N-(L-Argininosuccinate) arginie-lyase (EC 4.3.2.1), no gene assigned.